A KEGG organism pathway
Organism: Rickettsia rickettsii Colombia (Prokaryotes > Bacteria > Alphaproteobacteria > Rickettsia)
Derived from the reference map by orthology, which does not show that the pathway is active here.

## Reactions
* Succinate semialdehyde => Succinate. Succinate semialdehyde + NAD+ + H2O <=> Succinate + NADH + H+ (R00713, EC 1.2.1.16). Catalysed by succinate-semialdehyde dehydrogenase / glutarate-semialdehyde dehydrogenase: RPL_03495.
* Succinate semialdehyde => Succinate. Succinate semialdehyde + NADP+ + H2O <=> Succinate + NADPH + H+ (R00714, EC 1.2.1.16, 1.2.1.79). Catalysed by succinate-semialdehyde dehydrogenase / glutarate-semialdehyde dehydrogenase: RPL_03495.
* Acetoacetate <=> Acetoacetyl-CoA. Succinyl-CoA + Acetoacetate <=> Succinate + Acetoacetyl-CoA (R00410, EC 2.8.3.5). Catalysed by 3-oxoacid CoA-transferase subunit A: RPL_05050; 3-oxoacid CoA-transferase subunit B: RPL_05055.
* Succinate <=> Fumarate. Quinone + Succinate <=> Hydroquinone + Fumarate (R02164, EC 1.3.5.1). Catalysed by succinate dehydrogenase flavoprotein subunit: sdhA (RPL_00965); succinate dehydrogenase iron-sulfur subunit: sdhB (RPL_00425); succinate dehydrogenase cytochrome b subunit: RPL_00955; succinate dehydrogenase membrane anchor subunit: RPL_00960.
* (R)-3-Hydroxybutanoyl-CoA <=> Acetoacetyl-CoA. (R)-3-Hydroxybutanoyl-CoA + NADP+ <=> Acetoacetyl-CoA + NADPH + H+ (R01977, EC 1.1.1.36). Catalysed by acetoacetyl-CoA reductase: RPL_00330.
* (R)-3-Hydroxybutanoyl-CoA <=> Poly-beta-hydroxybutyrate. n (R)-3-Hydroxybutanoyl-CoA <=> Poly-beta-hydroxybutyrate + n CoA (R04254, EC 2.3.1.304). Catalysed by poly[(R)-3-hydroxyalkanoate] polymerase subunit PhaC: RPL_06305.

Name of this pathway: Butanoate metabolism - Rickettsia rickettsii Colombia
KEGG pathway rrc00650
Class: Metabolism > Carbohydrate metabolism
